# Mismatch repair - Sporosarcina sp. P37
KEGG pathway spop03430
Organism: Sporosarcina sp. P37 (Prokaryotes > Bacteria > Bacilli > Sporosarcina)
Derived from the reference map by orthology, which does not show that the pathway is active here.
Class: Genetic Information Processing > Replication and repair

Genes
* SporoP37_14980: DNA mismatch repair protein MutS [K03555]
* SporoP37_02600: endonuclease MutS2 [K07456]
* SporoP37_14985: DNA mismatch repair protein MutL [K03572]
* SporoP37_06445: ATP-dependent DNA helicase PcrA [K03657; EC 5.6.2.4]
* SporoP37_00780: exodeoxyribonuclease VII large subunit [K03601; EC 3.1.11.6]
* SporoP37_00785: exodeoxyribonuclease VII small subunit [K03602; EC 3.1.11.6]
* SporoP37_01685: single-stranded-DNA-specific exonuclease RecJ [K07462; EC 3.1.-.-]
* SporoP37_00310: single-stranded DNA-binding protein [K03111]
* SporoP37_09520: single-stranded DNA-binding protein [K03111]
* SporoP37_12060: Single-stranded DNA-binding protein 1 [K03111]
* SporoP37_02965: hypothetical protein [K02337; EC 2.7.7.7]
* SporoP37_02975: hypothetical protein [K02337; EC 2.7.7.7]
* polC (SporoP37_14785): PolC-type DNA polymerase III [K03763; EC 2.7.7.7]
* SporoP37_09615: DNA polymerase III subunit beta [K02338; EC 2.7.7.7]
* SporoP37_09745: DNA polymerase III subunit gamma/tau [K02343; EC 2.7.7.7]
* SporoP37_16280: DNA polymerase III subunit delta [K02340; EC 2.7.7.7]
* SporoP37_09875: DNA polymerase III subunit delta' [K02341; EC 2.7.7.7]
* SporoP37_03285: DNA polymerase III subunit epsilon [K02342; EC 2.7.7.7]
* SporoP37_06970: hypothetical protein [K02342; EC 2.7.7.7]
* ligA (SporoP37_06440): DNA ligase (NAD(+)) LigA [K01972; EC 6.5.1.2]
